One subsystem of 2702.517 (emmamglass/bacterialvaginosis_interactions), a genome-scale metabolic model of Gardnerella vaginalis: 8 reactions and 7 genes.
The model file names no subsystems; reactions are grouped by the subsystem or pathway that their identifiers have in BiGG, VMH, KEGG or MetaCyc, so a group may be only a fragment of its pathway.
Identifiers like gva:HMPREF0424_0805 are KEGG genes, often of other species, which seem to stand in for this genome's matching genes.

- CTP + 1,2-diacyl-sn-glycerol 3-phosphate <-> CDP-diacylglycerol + PPi in the cytosol. CTP:phosphatidate cytidyltransferase (EC 2.7.7.41), encoded by gva:HMPREF0424_0805.
- Glycerol-3-phosphate + CDP-diacylglycerol <-> Phosphatidylglycerophosphate + CMP + H+ in the cytosol. CDPdiacylglycerol:sn-glycerol-3-phosphate 3-phosphatidyltransferase (EC 2.7.8.5), encoded by gva:HMPREF0424_0840 or gva:HMPREF0424_1023.
- CDP-diacylglycerol + Phosphatidylglycerol <-> Cardiolipin + CMP + H+ in the cytosol. Cdp-Diacylglycerol:Phosphatidylglycerol 3-Phosphatidyltransferase (EC 2.7.8.-), encoded by gva:HMPREF0424_0802.
- 2 Phosphatidylglycerol <-> Glycerol + Cardiolipin in the cytosol. cardiolipin synthase (EC 2.7.8.-), encoded by xph:XppCFBP6546_13635.
- Glycerol-3-phosphate + NAD <-> NADH + H+ + Glycerone-phosphate in the cytosol. 1.1.1.8-RXN (EC 1.1.1.94), encoded by gva:HMPREF0424_1234.
- NADP + Glycerol-3-phosphate <-> NADPH + H+ + Glycerone-phosphate in the cytosol. Glycerol-3-Phosphate Dehydrogenase (Nad(P)+)-(Nadp) (EC 1.1.1.94), encoded by gva:HMPREF0424_1234.
- ps_BS + H+ <-> Phosphatidylethanolamine + CO2 in the cytosol. Phsophatidyl-L-serine carboxy-lyase (EC 4.1.1.65), encoded by tts:Ththe16_1193.
- CTP + Glycerol-3-phosphate <-> CDPglycerol + PPi in the cytosol. CTP:sn-glycerol-3-phosphate cytidylyltransferase (EC 2.7.7.39), no gene assigned.

Subsystem: Glycerophospholipid metabolism